One subsystem of AGORA2 Salmonella enterica subsp enterica serovar Schwarzengrund str CVM19633, a genome-scale metabolic model of Salmonella enterica subsp enterica serovar Schwarzengrund str CVM19633, version 2.01: 18 reactions and 9 genes.

- L-alanyl-L-aspartate + H2O ⇌ L-alanine + L-aspartate in the cytosol. Hydrolysis of L-alanyl-L-aspartate (EC 3.4.11.23), encoded by (WP_001018214.1 or SESB_RS01965) or SESB_RS00320 or SESB_RS11090 or SESB_RS17495 or SESB_RS09680 or (SESB_RS16200 or WP_000133546.1) or (SESB_RS00485 or SESB_RS09680).
- L-alanyl-L-glutamine + H2O ⇌ L-alanine + L-glutamine in the cytosol. Hydrolysis of L-alanyl-L-glutamine (EC 3.4.11.23), encoded by (WP_001018214.1 or SESB_RS01965) or SESB_RS00320 or SESB_RS11090 or SESB_RS17495 or SESB_RS09680 or (SESB_RS16200 or WP_000133546.1) or (SESB_RS00485 or SESB_RS09680).
- L-alanyl-L-glutamate + H2O ⇌ L-alanine + L-glutamate in the cytosol. Hydrolysis of L-alanyl-L-glutamate (EC 3.4.11.23), encoded by (WP_001018214.1 or SESB_RS01965) or SESB_RS00320 or SESB_RS11090 or SESB_RS17495 or SESB_RS09680 or (SESB_RS16200 or WP_000133546.1) or (SESB_RS00485 or SESB_RS09680).
- L-alanylglycine + H2O ⇌ L-alanine + Glycine in the cytosol. Hydrolysis of L-alanylglycine (EC 3.4.11.23), encoded by (WP_001018214.1 or SESB_RS01965) or SESB_RS00320 or SESB_RS11090 or SESB_RS17495 or SESB_RS09680 or (SESB_RS16200 or WP_000133546.1) or (SESB_RS09680 or SESB_RS00485).
- L-alanyl-L-histidine + H2O ⇌ L-alanine + L-histidine in the cytosol. Hydrolysis of L-alanyl-L-histidine (EC 3.4.11.23), encoded by (WP_001018214.1 or SESB_RS01965) or SESB_RS00320 or SESB_RS11090 or SESB_RS17495 or SESB_RS09680 or (WP_000133546.1 or SESB_RS16200) or (SESB_RS09680 or SESB_RS00485).
- L-alanyl-L-leucine + H2O ⇌ L-alanine + L-leucine in the cytosol. Hydrolysis of L-alanyl-L-leucine (EC 3.4.11.23), encoded by (SESB_RS01965 or WP_001018214.1) or SESB_RS00320 or SESB_RS11090 or SESB_RS17495 or SESB_RS09680 or (SESB_RS16200 or WP_000133546.1) or (SESB_RS09680 or SESB_RS00485).
- L-alanyl-L-threonine + H2O ⇌ L-alanine + L-threonine in the cytosol. Hydrolysis of L-alanyl-L-threonine (EC 3.4.11.23), encoded by (WP_001018214.1 or SESB_RS01965) or SESB_RS00320 or SESB_RS11090 or SESB_RS17495 or SESB_RS09680 or (SESB_RS16200 or WP_000133546.1) or (SESB_RS09680 or SESB_RS00485).
- H2O + L-methionyl-L-alanine ⇌ L-alanine + L-methionine in the cytosol. Hydrolysis of L-methionyl-L-alanine (EC 3.4.11.23), encoded by (SESB_RS01965 or WP_001018214.1) or SESB_RS00320 or SESB_RS11090 or SESB_RS17495 or SESB_RS09680 or (SESB_RS16200 or WP_000133546.1) or (SESB_RS00485 or SESB_RS09680).
- Glycyl-L-methionine + H2O ⇌ Glycine + L-methionine in the cytosol. Hydrolysis of Glycyl-L-methionine (EC 3.4.11.23), encoded by (SESB_RS01965 or WP_001018214.1) or SESB_RS00320 or SESB_RS11090 or SESB_RS17495 or SESB_RS09680 or (WP_000133546.1 or SESB_RS16200) or (SESB_RS09680 or SESB_RS00485).
- Glycyl-L-asparagine + H2O ⇌ L-asparagine + Glycine in the cytosol. Hydrolysis of Glycyl-L-asparagine (EC 3.4.11.23), encoded by (SESB_RS01965 or WP_001018214.1) or SESB_RS00320 or SESB_RS11090 or SESB_RS17495 or SESB_RS09680 or (SESB_RS16200 or WP_000133546.1) or (SESB_RS00485 or SESB_RS09680).
- Glycyl-L-aspartate + H2O ⇌ L-aspartate + Glycine in the cytosol. Hydrolysis of Glycyl-L-aspartate (EC 3.4.11.23), encoded by (WP_001018214.1 or SESB_RS01965) or SESB_RS00320 or SESB_RS11090 or SESB_RS17495 or SESB_RS09680 or (SESB_RS16200 or WP_000133546.1) or (SESB_RS09680 or SESB_RS00485).
- Glycyl-L-glutamine + H2O ⇌ L-glutamine + Glycine in the cytosol. Hydrolysis of Glycyl-L-glutamine (EC 3.4.11.23), encoded by (SESB_RS01965 or WP_001018214.1) or SESB_RS00320 or SESB_RS11090 or SESB_RS17495 or SESB_RS09680 or (WP_000133546.1 or SESB_RS16200) or (SESB_RS00485 or SESB_RS09680).
- Glycyl-L-glutamate + H2O ⇌ L-glutamate + Glycine in the cytosol. Hydrolysis of Glycyl-L-glutamate (EC 3.4.11.23), encoded by (SESB_RS01965 or WP_001018214.1) or SESB_RS00320 or SESB_RS11090 or SESB_RS17495 or SESB_RS09680 or (SESB_RS16200 or WP_000133546.1) or (SESB_RS00485 or SESB_RS09680).
- Glycylleucine + H2O ⇌ Glycine + L-leucine in the cytosol. Hydrolysis of Glycylleucine (EC 3.4.11.2), encoded by (WP_001018214.1 or SESB_RS01965) or SESB_RS00320 or SESB_RS11090 or SESB_RS17495 or SESB_RS09680 or (SESB_RS16200 or WP_000133546.1) or (SESB_RS09680 or SESB_RS00485).
- Glycylphenylalanine + H2O ⇌ Glycine + L-phenylalanine in the cytosol. Hydrolysis of Glycylphenylalanine (EC 3.4.11.2), encoded by (WP_001018214.1 or SESB_RS01965) or SESB_RS00320 or SESB_RS11090 or SESB_RS17495 or SESB_RS09680 or (SESB_RS16200 or WP_000133546.1) or (SESB_RS09680 or SESB_RS00485).
- Glycylproline + H2O ⇌ Glycine + L-proline in the cytosol. Hydrolysis of Prolylglycine (EC 3.4.13.18), encoded by (SESB_RS01965 or WP_001018214.1) or SESB_RS00320 or SESB_RS11090 or SESB_RS17495 or SESB_RS09680 or (SESB_RS16200 or WP_000133546.1) or (SESB_RS09680 or SESB_RS00485).
- Glycyl-L-tyrosine + H2O ⇌ Glycine + L-tyrosine in the cytosol. Hydrolysis of Glycyl-L-tyrosine (EC 3.4.11.23), encoded by (WP_001018214.1 or SESB_RS01965) or SESB_RS00320 or SESB_RS11090 or SESB_RS17495 or SESB_RS09680 or (WP_000133546.1 or SESB_RS16200) or (SESB_RS00485 or SESB_RS09680).
- Gly-Cys + H2O → L-cysteine + Glycine in the cytosol. Gly-Cys aminopeptidase, encoded by (SESB_RS01965 or WP_001018214.1) or SESB_RS00320 or SESB_RS11090 or SESB_RS17495 or SESB_RS09680 or (SESB_RS16200 or WP_000133546.1) or (SESB_RS00485 or SESB_RS09680).

Subsystem: Peptide metabolism